One subsystem of metacyc_16_0_correct_with_REVERSE (sthiele/pyasp), a genome-scale metabolic model of an organism or community that the file does not name: 4 reactions.
The model file names no subsystems; reactions are grouped by the subsystem or pathway that their identifiers have in BiGG, VMH, KEGG or MetaCyc, so a group may be only a fragment of its pathway.

1. ATP:D-glycero-alpha-D-manno-heptose 7-phosphate 1-phosphotransferase
   D-glycero-alpha-D-manno-heptose-7-phosphate: C7H13O10P + ATP: C10H12N5O13P3 → H+: H + D-glycero-alpha-D-manno-heptose 1,7-bisphosphate: C7H12O13P2 + ADP: C10H12N5O10P2  (CCO-CYTOSOL)

2. D-glycero-alpha-D-manno-heptose 1,7-bisphosphate 7-phosphatase
   D-glycero-alpha-D-manno-heptose 1,7-bisphosphate: C7H12O13P2 + H2O: H2O → D-glycero-alpha-D-manno-heptose 1-phosphate: C7H13O10P + phosphate: HO4P  (CCO-CYTOSOL)

3. D-glycero-alpha-D-manno-heptose 1-phosphate guanylyltransferase
   H+: H + D-glycero-alpha-D-manno-heptose 1-phosphate: C7H13O10P + GTP: C10H12N5O14P3 → GDP-D-glycero-alpha-D-manno-heptose: C17H25N5O17P2 + diphosphate: HO7P2  (CCO-CYTOSOL)

4. D-glycero-D-manno-heptose 7-phosphate aldose-ketose-isomerase
   D-sedoheptulose-7-phosphate: C7H13O10P → D-glycero-D-manno-heptose-7-phosphate: C7H13O10P  (CCO-CYTOSOL)

Subsystem: GDP-D-glycero-alpha-D-manno-heptose biosynthesis